One subsystem of AGORA 1.03 Parasutterella excrementihominis YIT 11859, a genome-scale metabolic model of Parasutterella excrementihominis YIT 11859: 57 reactions and 28 genes.

reaction | equation | compartment | EC | gene rule | PMID
Adenylate Kinase | AMP + ATP ⇌ 2 ADP | cytosol | 2.7.4.3 | 762966.3.peg.2087 | -
adenylate kinase (Inorganic triphosphate) | AMP + triphosphate(5-) ⇌ ADP + Diphosphate | cytosol | 2.7.4.3 | g.3277.peg.1575 | -
Adentylate Kinase (GTP) | AMP + GTP ⇌ ADP + GDP | cytosol | 2.7.4.10, 2.7.4.4 | 762966.3.peg.2087 | -
Adenylate Cyclase | ATP → 3,5-cyclic AMP(1-) + Diphosphate | cytosol | 4.6.1.1 | g.3277.peg.602 or g.3277.peg.602 | -
ADPribose Diphosphatase | ADPribose + Water → AMP + 2 proton + alpha-D-Ribose 5-phosphate | cytosol | 3.6.1.13 | g.3277.peg.1384 | -
Ap4A hydrolase | P(1),P(4)-bis(5-adenosyl) tetraphosphate(4-) + Water → 2 ADP + 2 proton | cytosol | 3.6.1.41 | g.3277.peg.1228 | -
3, 5-Bisphosphate Nucleotidase | Water + adenosine 3,5-bismonophosphate(4-) → AMP + hydrogenphosphate | cytosol | 3.1.3.7, 3.1.3.97 | unknown gene | -
Cytidylate Kinase (CMP) | ATP + CMP ⇌ ADP + CDP | cytosol | 2.7.4.14, 2.7.4.25 | g.3277.peg.1351 | -
adenylate kinase (CTP) | AMP + CTP ⇌ ADP + CDP | cytosol | - | 762966.3.peg.2087 | -
Nucleoside-Diphosphate Kinase (ATP:CDP) | ATP + CDP ⇌ ADP + CTP | cytosol | 2.7.4.6 | g.3277.peg.2197 | -
ribonucleoside-triphosphate reductase (CTP) | CTP + Reduced thioredoxin → dCTP + Water + Oxidized thioredoxin | cytosol | 1.17.4.2 | g.3277.peg.688 | -
adenylate kinase (dCTP) | AMP + dCTP ⇌ ADP + dCDP | cytosol | - | 762966.3.peg.2087 | -
Cytidylate Kinase (dCMP) | ATP + dCMP ⇌ ADP + dCDP | cytosol | 2.7.4.13, 2.7.4.14, 2.7.4.25 | g.3277.peg.1351 | -
Nucleoside-Diphosphate Kinase (ATP:dCDP) | ATP + dCDP ⇌ ADP + dCTP | cytosol | 2.7.4.6 | g.3277.peg.2197 | -
Ribonucleoside-Diphosphate Reductase (CDP) | CDP + Reduced thioredoxin → dCDP + Water + Oxidized thioredoxin | cytosol | 1.17.4.1 | g.3277.peg.281 or g.3277.peg.631 | -
Deoxyguanylate Kinase (dGMP:ATP) | ATP + dGMP ⇌ ADP + dGDP | cytosol | 2.7.4.12, 2.7.4.13, 2.7.4.8 | g.3277.peg.1572 or g.3277.peg.1572 | -
adenylate kinase (dGTP) | AMP + dGTP ⇌ ADP + dGDP | cytosol | - | 762966.3.peg.2087 | -
Nucleoside-Diphosphate Kinase (ATP:dGDP) | ATP + dGDP ⇌ ADP + dGTP | cytosol | 2.7.4.6 | g.3277.peg.2197 | -
Nucleoside-Diphosphate Kinase (ATP:GDP) | ATP + GDP ⇌ ADP + GTP | cytosol | 2.7.4.6 | g.3277.peg.2197 | -
Nucleoside-Diphosphate Kinase (ATP:UDP) | ATP + UDP ⇌ ADP + UTP | cytosol | 2.7.4.6 | 762966.3.peg.894 | -
CTP Synthase (NH3) | ATP + Ammonium + UTP → ADP + CTP + 2 proton + hydrogenphosphate | cytosol | 6.3.4.2 | g.3277.peg.141 or g.3277.peg.2138 | -
ribonucleoside-triphosphate reductase (UTP) | Reduced thioredoxin + UTP → dUTP + Water + Oxidized thioredoxin | cytosol | 1.17.4.2 | g.3277.peg.688 | -
adenylate kinase (dUTP) | AMP + dUTP ⇌ ADP + dUDP | cytosol | - | 762966.3.peg.2087 | -
Nucleoside-Diphosphate Kinase (ATP:dUDP) | ATP + dUDP ⇌ ADP + dUTP | cytosol | 2.7.4.6 | g.3277.peg.2197 | -
ATP:dUMP Phosphotransferase | ATP + dUMP ⇌ ADP + dUDP | cytosol | - | g.3277.peg.2191 or g.3277.peg.1572 | -
Uridine triphosphate:AMP phosphotransferase | AMP + UTP ⇌ ADP + UDP | cytosol | - | 762966.3.peg.2087 | -
5-Nucleotidase (dAMP) | dAMP(2-) + Water → 2-deoxyadenosine + hydrogenphosphate | cytosol | 3.1.3.5, 3.1.3.89 | g.3277.peg.157 | -
Deoxyadenosine Deaminase | 2-deoxyadenosine + Water + proton → Deoxyinosine + Ammonium | cytosol | 3.5.4.4 | g.3277.peg.576 | -
5-Nucleotidase (AMP) | AMP + Water → Adenosine + hydrogenphosphate | cytosol | 3.1.3.5 | g.3277.peg.157 | -
Adenosine Kinase | Adenosine + ATP → ADP + AMP + proton | cytosol | 2.7.1.20, 2.7.1.74 | g.3277.peg.1264 | -
5-Nucleotidase (dGMP) | dGMP + Water → Deoxyguanosine + hydrogenphosphate | cytosol | 3.1.3.5, 3.1.3.89 | g.3277.peg.157 | -
guanosine-3,5-bis(diphosphate) 3-diphosphatase | Water + Guanosine 3,5-bis(diphosphate) → GDP + Diphosphate | cytosol | 3.1.7.2 | g.3277.peg.1260 | -
Ribonucleoside-Diphosphate Reductase (ADP) | ADP + Reduced thioredoxin → dADP + Water + Oxidized thioredoxin | cytosol | 1.17.4.1 | g.3277.peg.281 or g.3277.peg.631 | -
adenylate kinase (dATP) | AMP + dATP ⇌ ADP + dADP | cytosol | - | 762966.3.peg.2087 | -
guanylate kinase (GMPdATP) | dATP + GMP ⇌ dADP + GDP | cytosol | 2.7.4.8 | g.3277.peg.1572 | -
Nucleoside-Diphosphate Kinase (ATP:dADP) | ATP + dADP ⇌ ADP + dATP | cytosol | 2.7.4.6 | g.3277.peg.2197 | -
ATP:AMP Phosphotransferase Ec:2.7.4.11 | ATP + dAMP(2-) ⇌ ADP + dADP | cytosol | - | g.3277.peg.1575 or g.3277.peg.1445 | -
Ribonucleoside-Diphosphate Reductase (GDP) | GDP + Reduced thioredoxin → dGDP + Water + Oxidized thioredoxin | cytosol | 1.17.4.1 | g.3277.peg.281 or g.3277.peg.631 | -
Ribonucleoside-Diphosphate Reductase (UDP) | Reduced thioredoxin + UDP → dUDP + Water + Oxidized thioredoxin | cytosol | 1.17.4.1 | g.3277.peg.281 or g.3277.peg.631 | -
ribonucleoside-triphosphate reductase (ATP) | ATP + Reduced thioredoxin → dATP + Water + Oxidized thioredoxin | cytosol | 1.17.4.2 | g.3277.peg.688 | -
ribonucleoside-triphosphate reductase (GTP) | GTP + Reduced thioredoxin → dGTP + Water + Oxidized thioredoxin | cytosol | 1.17.4.2 | g.3277.peg.688 | -
Thymidine Kinase (ATP:Thymidine) | ATP + Thymidine → ADP + dTMP + proton | cytosol | 2.7.1.145, 2.7.1.21 | - | -
DTMP Kinase | ATP + dTMP → ADP + dTDP | cytosol | 2.7.4.12, 2.7.4.13, 2.7.4.9 | g.3277.peg.484 | -
adenylate kinase (dTTP) | AMP + dTTP ⇌ ADP + dTDP | cytosol | - | 762966.3.peg.2087 | -
Nucleoside-Diphosphate Kinase (ATP:dTDP) | ATP + dTDP ⇌ ADP + dTTP | cytosol | 2.7.4.6 | g.3277.peg.2197 | -
Thymidylate Synthase | dUMP + 5,10-Methylenetetrahydrofolate → 7,8-Dihydrofolate + dTMP | cytosol | 2.1.1.45 | g.3277.peg.1906 | -
UMP Kinase | ATP + UMP ⇌ ADP + UDP | cytosol | 2.7.4.14, 2.7.4.22, 2.7.4.4 | 762966.3.peg.70 | -
Adenylosuccinate Synthase | L-aspartate(1-) + GTP + IMP → N6-(1,2-Dicarboxyethyl)-AMP + GDP + 2 proton + hydrogenphosphate | cytosol | 6.3.4.4 | 762966.3.peg.907 | -
ITPcytidine 5-phosphotransferase | Cytidine + ITP(3-) → CMP + proton + IDP(3-) | cytosol | - | g.3277.peg.1351 | -
Nucleoside-Diphosphate Kinase (ATP:IDP) | ATP + IDP(3-) ⇌ ADP + ITP(3-) | cytosol | 2.7.4.6 | g.3277.peg.2197 | -
Guanylate Kinase (GMP:ATP) | ATP + GMP ⇌ ADP + GDP | cytosol | 2.7.4.8 | g.3277.peg.1572 or g.3277.peg.1572 | -
GMP Reductase | GMP + 2 proton + Nicotinamide adenine dinucleotide phosphate - reduced → IMP + Nicotinamide adenine dinucleotide phosphate + Ammonium | cytosol | 1.7.1.7 | g.3277.peg.1588 | -
IMP Dehydrogenase | Water + IMP + Nicotinamide adenine dinucleotide → proton + Nicotinamide adenine dinucleotide - reduced + Xanthosine 5-phosphate | cytosol | 1.1.1.205 | 762966.3.peg.46 | -
GMP Synthase | ATP + L-glutamine + Water + Xanthosine 5-phosphate → AMP + L-glutamate(1-) + GMP + 2 proton + Diphosphate | cytosol | 6.3.5.2 | 762966.3.peg.45 | -
5-Nucleotidase (GMP) | GMP + Water → Guanosine + hydrogenphosphate | cytosol | 3.1.3.5 | g.3277.peg.157 | -
Guanosine Aminohydrolase | Guanosine + Water + proton ⇌ Ammonium + xanthosine | cytosol | 3.5.4.15 | g.3277.peg.774 | -
5-Nucleotidase (XMP) | Water + Xanthosine 5-phosphate → hydrogenphosphate + xanthosine | cytosol | 3.1.3.5 | g.3277.peg.157 | -

Genes: 762966.3.peg.2087, g.3277.peg.1575, g.3277.peg.602, g.3277.peg.1264, g.3277.peg.1384, 762966.3.peg.907, g.3277.peg.1228, g.3277.peg.141, g.3277.peg.2138, g.3277.peg.1351, g.3277.peg.576, g.3277.peg.1572, g.3277.peg.484, g.3277.peg.1588, 762966.3.peg.45, 762966.3.peg.46, g.3277.peg.2197, 762966.3.peg.894, g.3277.peg.157, g.3277.peg.1260, g.3277.peg.281, g.3277.peg.631, g.3277.peg.688, g.3277.peg.1906, 762966.3.peg.70, g.3277.peg.2191, g.3277.peg.1445, g.3277.peg.774

Subsystem: Nucleotide interconversion